2702.467 (emmamglass/bacterialvaginosis_interactions): Exchange and demand reactions
Organism: Gardnerella vaginalis
77 reactions.

Boundary reactions, extracellular, both ways: Homocystine; Tetradecenoyl-CoA; Malonate; Ca2+; L-ala-L-gln; UDP-N-acetylglucosamine; L-ala-L-his; 3-Oxalomalate; Selenate; 3MOP; K+; Dethiobiotin; Na+; L-ala-L-leu; Co3+; fructoselysine; CMP-KDO; TPP; Cellotetraose; Nitrate; L-Prolinylglycine; Acetyl-ACP; Malonyl-CoA; Mn2+; Trithionate; Ala-Ala; FADH2; gly-L-asn; tetracosanoate; Sphinganine 1-phosphate; 5-Methyltetrahydrofolate; Oxaloacetate; L-met-L-ala; L-Malate; Glycerophosphoglycerol; Mg; 1,3-Bisphospho-D-glycerate; Farnesyldiphosphate; Cl-; kdo2-lipid iva; Selenocysteine; Citrate; dAMP; Quinolinate; L-alanine-D-glutamate-meso-2,6-diaminoheptanedioate-D-alanine; fe3; hexadecanoyl-acp; Farnesylfarnesylgeraniol; Nitrite; H2O; H+; Menaquinol 8; methymenaquinol 7; L-Alanine; L-Arginine; L-Asparagine; L-Aspartate; L-Cysteine; L-Glutamine; L-Glutamate; Glycine; L-Histidine; L-Isoleucine; L-Leucine; L-Lysine; L-Methionine; L-Phenylalanine; L-Proline; L-Serine; L-Threonine; L-Tryptophan; L-Tyrosine; L-Valine; D-Glucose; Co2+; Fe2+.

Boundary reactions, cytosol, leaves the system: Biomass.